Folate Metabolism in an organism or community that the file does not name
Subsystem of TparvaMuguga (maureencarey/paradigm), a genome-scale metabolic model of an organism or community that the file does not name. It holds 3 reactions and 3 genes.
The model file names no subsystems; reactions are grouped by the subsystem or pathway that their identifiers have in BiGG, VMH, KEGG or MetaCyc, so a group may be only a fragment of its pathway.

- Glycine + NAD+ + 5,6,7,8-Tetrahydrofolate → CO2 + 5,10-Methylenetetrahydrofolate + NADH + Ammonium in the cytosol. Glycine Cleavage System (EC 1.8.1.4, 2.1.2.10, 1.4.4.2), encoded by TP03_0227-t26_1-p1.
- H2O + 5,10-Methenyltetrahydrofolate → 5-Formyltetrahydrofolate + H+ in the cytosol. Tetrahydrofolate aminomethyltransferase (EC 2.1.2.10), encoded by TP01_0390-t26_1-p1.
- ATP + L-Glutamate + 5,6,7,8-Tetrahydrofolate → ADP + H+ + Phosphate + Tetrahydrofolyl Glu 2 in the cytosol. TetrahydrofolateL glutamate gamma ligase  ADP forming (EC 6.3.2.17), encoded by TP01_0440-t26_1-p1.

Genes: TP03_0227-t26_1-p1, TP01_0390-t26_1-p1, TP01_0440-t26_1-p1